Lactobacillus helveticus strain KLDS1.8701 (Tjmoutinho/Lactobacillus): Propanoate metabolism
Organism: Lactobacillus helveticus
6 reactions and 9 genes.
The model file names no subsystems; reactions are grouped by the subsystem or pathway that their identifiers have in BiGG, VMH, KEGG or MetaCyc, so a group may be only a fragment of its pathway.

reaction | equation | compartment | EC | gene rule | PMID
(S)-2-Methyl-3-oxopropanoyl-CoA:pyruvate carboxyltransferase | Pyruvate + D-methylmalonyl-CoA <-> Oxaloacetate + Propionyl-CoA | cytosol | 2.1.3.1 | 1587_._22_._peg_._1040 | -
Malonyl-CoA:pyruvate carboxytransferase | Pyruvate + Malonyl-CoA <-> Acetyl-CoA + Oxaloacetate | cytosol | 2.1.3.1 | 1587_._22_._peg_._1040 | -
propanoyl-CoA:phosphate propanoyltransferase | Phosphate + Propionyl-CoA <-> CoA + Propionyl phosphate | cytosol | 2.3.1.-, 2.3.1.222, 2.3.1.8 | 1587_._22_._peg_._1846 | -
ATP:propanoate phosphotransferase | ATP + Propionate <-> ADP + Propionyl phosphate | cytosol | 2.7.2.1, 2.7.2.15 | 1587_._22_._peg_._1363 or 1587_._22_._peg_._1801 or 1587_._22_._peg_._2109 | -
3-oxopropanoate:NADP+ oxidoreductase (CoA-malonylating) | NADP + CoA + 3-Oxopropanoate <-> NADPH + H+ + Malonyl-CoA | cytosol | 1.2.1.-, 1.2.1.18, 1.2.1.75 | 1587_._22_._peg_._1628 | -
2-Hydroxybutyrate:NAD+ oxidoreductase | NAD + 2-Hydroxybutyrate <-> NADH + H+ + 2-Oxobutyrate | cytosol | 1.1.1.27 | 1587_._22_._peg_._1561 or 1587_._22_._peg_._512 or 1587_._22_._peg_._882 | -

Genes: 1587_._22_._peg_._1040, 1587_._22_._peg_._1628, 1587_._22_._peg_._1846, 1587_._22_._peg_._1363, 1587_._22_._peg_._1801, 1587_._22_._peg_._2109, 1587_._22_._peg_._1561, 1587_._22_._peg_._512, 1587_._22_._peg_._882